Path2Models BMID000000141412: Biosynthesis of ansamycins
Organism: Staphylococcus aureus (strain JH9)
1 reaction and 1 gene.
The model assigns no subsystems; reactions are grouped by the KEGG pathway of their KEGG reaction, so a group may be only a fragment of its pathway. Arrows are two-way because the pipeline did not curate directions.

reaction | equation | compartment | EC | gene rule | PMID
sedoheptulose-7-phosphate:D-glyceraldehyde-3-phosphate glycolaldehydetransferase | sedoheptulose 7-phosphate(2-) + 1-deoxy-1-imino-D-erythrose 4-phosphate <-> 3-amino-3-deoxy-D-fructose 6-phosphate + D-ribose 5-phosphate | intracellular | 2.2.1.-, 2.2.1.1 | SaurJH9_1403 | -